One subsystem of Lactobacillus curvatus strain RI-193 (Tjmoutinho/Lactobacillus), a genome-scale metabolic model of Latilactobacillus curvatus: 3 reactions and 3 genes.
The model file names no subsystems; reactions are grouped by the subsystem or pathway that their identifiers have in BiGG, VMH, KEGG or MetaCyc, so a group may be only a fragment of its pathway.

1. 4-hydroxy-5-phenyltetrahydro-1,3-oxazin-2-one:NAD+ oxidoreductase, EC 1.1.1.1
   NAD + 4-Hydroxy-5-phenyltetrahydro-1,3-oxazin-2-one <=> NADH + H+ + 5-Phenyl-1,3-oxazinane-2,4-dione  (cytosol)
   Genes: 28038__SBML_DOT#SBML_DOT__peg_._1262 or 28038__SBML_DOT#SBML_DOT__peg_._151 or 28038__SBML_DOT#SBML_DOT__peg_._1723

2. alcophosphamide:NAD+ oxidoreductase, EC 1.1.1.1
   NADH + H+ + Aldophosphamide <=> NAD + Alcophosphamide  (cytosol)
   Genes: 28038__SBML_DOT#SBML_DOT__peg_._1262 or 28038__SBML_DOT#SBML_DOT__peg_._151 or 28038__SBML_DOT#SBML_DOT__peg_._1723

3. 2-phenyl-1,3-propanediol monocarbamate:NAD+ oxidoreductase, EC 1.1.1.1
   NAD + 2-Phenyl-1,3-propanediol monocarbamate <=> NADH + H+ + 3-Carbamoyl-2-phenylpropionaldehyde  (cytosol)
   Genes: 28038__SBML_DOT#SBML_DOT__peg_._1262 or 28038__SBML_DOT#SBML_DOT__peg_._151 or 28038__SBML_DOT#SBML_DOT__peg_._1723

Genes: 28038__SBML_DOT#SBML_DOT__peg_._1262, 28038__SBML_DOT#SBML_DOT__peg_._151, 28038__SBML_DOT#SBML_DOT__peg_._1723

Subsystem: Drug metabolism - cytochrome P450